One subsystem of MegaModel for ASV00170 from 3 GCFs (ModelSEED/ProjectNotebooks), a genome-scale metabolic model of an organism or community that the file does not name: 42 reactions and 39 genes.
The model file names no subsystems; reactions are grouped by the subsystem or pathway that their identifiers have in BiGG, VMH, KEGG or MetaCyc, so a group may be only a fragment of its pathway.

- D-ribulose 5-phosphate(2-) <-> D-Arabinose 5-phosphate in the cytosol. arabinose-5-phosphate isomerase (EC 5.3.1.13), encoded by Paraclostridium_bifermentans_WYM__.RAST.CDS.167.
- Arbutin 6-phosphate + Water -> Hydroquinone + D-Glucose 6-phosphate in the cytosol. Arbutin 6-phosphate glucohydrolase (EC 3.2.1.86), encoded by Paraclostridium_bifermentans_WYM__.RAST.CDS.135.
- D-Glucose 1-phosphate <-> D-Glucose 6-phosphate in the cytosol. Phosphoglucomutase (EC 5.4.2.2, 5.4.2.5, 5.4.2.8), no gene assigned.
- D-Glyceraldehyde + proton + Nicotinamide adenine dinucleotide - reduced <-> Glycerol + Nicotinamide adenine dinucleotide in the cytosol. alcohol dehydrogenase (glycerol) (EC 1.1.1.1), encoded by Paraclostridium_bifermentans_WYM__.RAST.CDS.25 or Paraclostridium_bifermentans_WYM__.RAST.CDS.2542 or Paraclostridium_bifermentans_WYM__.RAST.CDS.1450.
- Glycerol + Nicotinamide adenine dinucleotide -> glycerone + proton + Nicotinamide adenine dinucleotide - reduced in the cytosol. Glycerol dehydrogenase (EC 1.1.1.6), encoded by Paraclostridium_bifermentans_WYM__.RAST.CDS.1452.
- ATP + Glycerol -> ADP + Glycerol 3-phosphate + proton in the cytosol. Glycerol Kinase (EC 2.7.1.30), encoded by Paraclostridium_bifermentans_WYM__.RAST.CDS.7 or Paraclostridium_bifermentans_WYM__.RAST.CDS.758.
- Glycerol 3-phosphate + Nicotinamide adenine dinucleotide phosphate -> Dihydroxyacetone phosphate + proton + Nicotinamide adenine dinucleotide phosphate - reduced in the cytosol. glycerol-3-phosphate dehydrogenase (NADP) (EC 1.1.1.94), encoded by Paraclostridium_bifermentans_WYM__.RAST.CDS.2650.
- D-Tagatose 1,6-biphosphate <-> Dihydroxyacetone phosphate + Glyceraldehyde 3-phosphate in the cytosol. Tagatose-bisphosphate aldolase (EC 4.1.2.40), encoded by Paraclostridium_bifermentans_WYM__.RAST.CDS.1499.
- butanol + Nicotinamide adenine dinucleotide <-> Butanal + proton + Nicotinamide adenine dinucleotide - reduced in the cytosol. alcohol dehydrogenase (butanol) (EC 1.1.1.-), encoded by (Paraclostridium_bifermentans_WYM__.RAST.CDS.2372 or Paraclostridium_bifermentans_WYM__.RAST.CDS.145) and unknown gene.
- Acetaldehyde + Water + Nicotinamide adenine dinucleotide -> Acetate + 2 proton + Nicotinamide adenine dinucleotide - reduced in the cytosol. Aldehyde Dehydrogenase (Acetaldehyde, NAD) (EC 1.2.1.3, 1.2.1.5), encoded by Paraclostridium_bifermentans_WYM__.RAST.CDS.3236.
- N-acetyl-D-mannosamine + ATP -> N-acetyl-D-mannosamine 6-phosphate(2-) + ADP + proton in the cytosol. N-Acetyl-D-Mannosamine Kinase (EC 2.7.1.60), encoded by Paraclostridium_bifermentans_WYM__.RAST.CDS.375.
- N-acetyl-D-mannosamine 6-phosphate(2-) <-> N-acetyl-D-glucosamine 6-phosphate(2-) in the cytosol. N-acetylmannosamine 6-phosphate epimerase (EC 5.1.3.9), encoded by Paraclostridium_bifermentans_WYM__.RAST.CDS.3228.
- N-acetyl-D-glucosamine 6-phosphate(2-) + Water -> D-Glucosamine 6-phosphate + Acetate in the cytosol. N-Acetylglucosamine-6-Phosphate Deacetylase (EC 3.5.1.25), encoded by Paraclostridium_bifermentans_WYM__.RAST.CDS.131.
- D-Glucosamine 6-phosphate + Water -> D-Fructose 6-phosphate + Ammonium in the cytosol. Glucosamine-6-Phosphate Deaminase (EC 3.5.99.6), encoded by Paraclostridium_bifermentans_WYM__.RAST.CDS.130.
- D-Mannitol 1-phosphate + Nicotinamide adenine dinucleotide <-> D-Fructose 6-phosphate + proton + Nicotinamide adenine dinucleotide - reduced in the cytosol. mannitol-1-phosphate 5-dehydrogenase (EC 1.1.1.17), no gene assigned.
- D-Mannose 6-phosphate <-> D-Fructose 6-phosphate in the cytosol. Mannose-6-Phosphate Isomerase (EC 5.3.1.8), encoded by Paraclostridium_bifermentans_WYM__.RAST.CDS.3110 or Paraclostridium_bifermentans_WYM__.RAST.CDS.1004.
- L-arabinose <-> L-Ribulose in the cytosol. L-arabinose isomerase (EC 5.3.1.4), no gene assigned.
- ATP + L-Ribulose -> L-Ribulose 5-phosphate + ADP + proton in the cytosol. L-ribulokinase (L-ribulose) (EC 2.7.1.16), no gene assigned.
- L-Ribulose 5-phosphate <-> D-xylulose 5-phosphate(2-) in the cytosol. L-ribulose-phosphate 4-epimerase (EC 5.1.3.4), no gene assigned.
- 6-Phospho-beta-D-glucosyl-(1,4)-D-glucose + Water -> D-Glucose 6-phosphate + D-glucose in the cytosol. 6-phospho-beta-glucosidase (EC 3.2.1.86), encoded by Paraclostridium_bifermentans_WYM__.RAST.CDS.135.
- 2-deoxy-D-ribose + ATP -> 2-deoxy-D-ribose 5-phosphate(2-) + ADP + proton in the cytosol. Deoxyribokinase (EC 2.7.1.15), encoded by Paraclostridium_bifermentans_WYM__.RAST.CDS.1377 or Paraclostridium_bifermentans_WYM__.RAST.CDS.1318.
- ATP + D-Fructose 1-phosphate -> ADP + D-Fructose 1,6-bisphosphate + proton in the cytosol. fructose-1-phosphate kinase (EC 2.7.1.56), encoded by Paraclostridium_bifermentans_WYM__.RAST.CDS.459 and Paraclostridium_bifermentans_WYM__.RAST.CDS.1500.
- glycolate + Ubiquinone-8 -> glyoxylate + Ubiquinol-8 in the cytosol. Glycolate oxidase (EC 1.1.3.15), encoded by unknown gene and Paraclostridium_bifermentans_WYM__.RAST.CDS.3014 and unknown gene.
- glycolate + Menaquinone 8 -> glyoxylate + Menaquinol 8 in the cytosol. Glycolate oxidase (EC 1.1.3.15), encoded by unknown genes and Paraclostridium_bifermentans_WYM__.RAST.CDS.3014.
- 2-Demethylmenaquinone 8 + glycolate -> 2-Demethylmenaquinol 8 + glyoxylate in the cytosol. Glycolate oxidase (EC 1.1.3.15), encoded by unknown gene and Paraclostridium_bifermentans_WYM__.RAST.CDS.3014 and unknown gene.
- D-Mannose + ATP -> D-Mannose 6-phosphate + ADP + proton in the cytosol. Hexokinase (D-Mannose:ATP) (EC 2.7.1.1, 2.7.1.7), no gene assigned.
- D-Mannose 1-phosphate <-> D-Mannose 6-phosphate in the cytosol. Phosphomannomutase (EC 5.4.2.8), encoded by Paraclostridium_bifermentans_WYM__.RAST.CDS.2513 or Paraclostridium_bifermentans_WYM__.RAST.CDS.1735.
- Acetyl-CoA + Maltose <-> Acetyl-maltose + Coenzyme A in the cytosol. maltose O-acetyltransferase (EC 2.3.1.79), encoded by Paraclostridium_bifermentans_WYM__.RAST.CDS.1954 or Paraclostridium_bifermentans_WYM__.RAST.CDS.237.
- (R)-methylmalonyl-CoA(5-) <-> (S)-methylmalonyl-CoA(5-) in the cytosol. methylmalonyl-CoA epimerase (EC 5.1.99.1), encoded by Paraclostridium_bifermentans_WYM__.RAST.CDS.1491.
- 2-Oxobutanoate + Coenzyme A -> Formate + Propanoyl-CoA in the cytosol. 2-Oxobutanoate formate lyase (EC 2.3.1.54), encoded by Paraclostridium_bifermentans_WYM__.RAST.CDS.2306 or Paraclostridium_bifermentans_WYM__.RAST.CDS.1977.
- hydrogenphosphate + Propanoyl-CoA -> Coenzyme A + Propanoyl phosphate in the cytosol. Phosphate acetyltransferase (EC 2.3.1.8), no gene assigned.
- Propanoyl phosphate + ADP <-> Propionate + ATP in the cytosol. Propionate kinase (EC 2.7.2.1), encoded by Paraclostridium_bifermentans_WYM__.RAST.CDS.1091.
- D-Tagatose 6-phosphate + ATP -> D-Tagatose 1,6-biphosphate + ADP + proton in the cytosol. Phosphofructokinase (EC 2.7.1.11), encoded by (Paraclostridium_bifermentans_WYM__.RAST.CDS.1500 and Paraclostridium_bifermentans_WYM__.RAST.CDS.459) or Paraclostridium_bifermentans_WYM__.RAST.CDS.2031.
- alpha-D-Ribose 1-phosphate <-> alpha-D-Ribose 5-phosphate in the cytosol. Phosphopentomutase (EC 5.4.2.-, 5.4.2.2, 5.4.2.7), encoded by Paraclostridium_bifermentans_WYM__.RAST.CDS.1051.
- D-ribose + ATP -> ADP + proton + alpha-D-Ribose 5-phosphate in the cytosol. Ribokinase (EC 2.7.1.15), encoded by Paraclostridium_bifermentans_WYM__.RAST.CDS.1377 or Paraclostridium_bifermentans_WYM__.RAST.CDS.1318.
- Water + Sucrose -> D-Fructose + D-glucose in the cytosol. sucrose hydrolyzing enzyme (EC 3.2.1.26), no gene assigned.
- D-Fructose + ATP -> ADP + D-Fructose 6-phosphate + proton in the cytosol. Hexokinase (D-Fructose:ATP) (EC 2.7.1.1, 2.7.1.4), encoded by Paraclostridium_bifermentans_WYM__.RAST.CDS.690.
- L-tartrate -> Water + Oxaloacetate in the cytosol. L(+)-tartrate dehydratase (EC 4.2.1.32), encoded by Paraclostridium_bifermentans_WYM__.RAST.CDS.139 or Paraclostridium_bifermentans_WYM__.RAST.CDS.140.
- UDPglucose <-> UDP-D-galactose(2-) in the cytosol. UDPglucose 4-Epimerase (EC 5.1.3.2), encoded by Paraclostridium_bifermentans_WYM__.RAST.CDS.2514 or Paraclostridium_bifermentans_WYM__.RAST.CDS.1708.
- D-galactopyranose 1-phosphate + UDPglucose <-> D-Glucose 1-phosphate + UDP-D-galactose(2-) in the cytosol. UDPglucose-Hexose-1-Phosphate Uridylyltransferase (EC 2.7.7.12), no gene assigned.
- aldehydo-D-xylose <-> D-xylulose in the cytosol. xylose isomerase (EC 5.3.1.5), no gene assigned.
- ATP + D-xylulose -> ADP + proton + D-xylulose 5-phosphate(2-) in the cytosol. Xylulokinase (EC 2.7.1.17), no gene assigned.

Subsystem: Alternate Carbon Metabolism